One subsystem of SRR9222407.asm1 (Gibbons-Lab/2021_microbiome_course_data), a genome-scale metabolic model of an organism or community that the file does not name: 5 reactions and 9 genes.
The model file names no subsystems; reactions are grouped by the subsystem or pathway that their identifiers have in BiGG, VMH, KEGG or MetaCyc, so a group may be only a fragment of its pathway.

1. Cytochrome-c oxidase (2 protons translocated) periplasm, EC 1.9.3.1
   2 Ferrocytochrome C [cytosol] + 4 H+ [cytosol] + 0.5 O2 [cytosol] => 2 Ferricytochrome c [cytosol] + H2O [cytosol] + 2 H+ [periplasm]

2. Cytochrome b Cytochrome c electron transfer
   Ferricytochrome c + Ferrocytochrome c C42H53FeN8O6S2 <=> Ferricytochrome b + Ferrocytochrome C  (cytosol)
   Genes: k141_1042_10

3. Cytochrome b Menaquinone oxidoreductase
   2 Ferricytochrome b [cytosol] + Menaquinol 8 [cytosol] => 2 Ferrocytochrome c C42H53FeN8O6S2 [cytosol] + 2 H+ [periplasm] + Menaquinone 8 [cytosol]
   Genes: k141_1071_11

4. Menaquinone:FAD oxidoreductase
   FADH2 + Menaquinone 8 => FAD + Menaquinol 8  (cytosol)
   Genes: k141_22_11 or k141_703_4 or (k141_22_10 and k141_22_11)

5. Hydrogenase (menaquinone8: 2 protons)
   Hydrogen [cytosol] + 2 H+ [cytosol] + Menaquinone 8 [cytosol] => 2 H+ [extracellular space] + Menaquinol 8 [cytosol]
   Genes: k141_1071_14 and k141_1071_15 and k141_1071_16 and k141_426_14

Subsystem: Energy Metabolism